Cardiolipin Biosynthesis CL(a-13:0/i-15:0/a-21:0/i-17:0) (SMP0046305, PW047211)

Organism: Homo sapiens
Category: Disease

Description
Cardiolipin (CL) is an important component of the inner mitochondrial membrane where it constitutes about 20% of the total lipid composition. It is essential for the optimal function of numerous enzymes that are involved in mitochondrial energy metabolism. (Wikipedia) Cardiolipin biosynthesis occurs mainly in the mitochondria, but there also exists an alternative synthesis route for CDP-diacylglycerol that takes place in the endoplasmic reticulum. This second route may supplement this pathway. All membrane-localized enzymes are coloured dark green in the image. First, dihydroxyacetone phosphate (or glycerone phosphate) from glycolysis is used by the cytosolic enzyme glycerol-3-phosphate dehydrogenase [NAD(+)] to synthesize sn-glycerol 3-phosphate. Second, the mitochondrial outer membrane enzyme glycerol-3-phosphate acyltransferase esterifies an acyl-group to the sn-1 position of sn-glycerol 3-phosphate to form 1-acyl-sn-glycerol 3-phosphate (lysophosphatidic acid or LPA). Third, the enzyme 1-acyl-sn-glycerol-3-phosphate acyltransferase converts LPA into phosphatidic acid (PA or 1,2-diacyl-sn-glycerol 3-phosphate) by esterifying an acyl-group to the sn-2 position of the glycerol backbone. PA is then transferred to the inner mitochondrial membrane to continue cardiolipin synthesis. Fourth, magnesium-dependent phosphatidate cytidylyltransferase catalyzes the conversion of PA into CDP-diacylglycerol. Fifth, CDP-diacylglycerol--glycerol-3-phosphate 3-phosphatidyltransferase synthesizes phosphatidylglycerophosphate (PGP). Sixth, phosphatidylglycerophosphatase and protein-tyrosine phosphatase dephosphorylates PGP to form phosphatidylglycerol (PG). Last, cardiolipin synthase catalyzes the synthesis of cardiolipin by transferring a phosphatidyl group from a second CDP-diacylglycerol to PG. It requires a divalent metal cation cofactor. Newly synthesized cardiolipins undergo remodeling, a process carried out by the enzyme tafazzin. A mutated tafazzin gene disrupts this post-synthetic remodeling and causes Barth syndrome (BTHS), an X-linked human disease (PMID: 16973164). BTHS patients seem to lack acyl specificity and consequently, many potential cardiolipin species can exist (PMID: 16226238).

Reactions
1. NADH + Dihydroxyacetone phosphate + Hydrogen Ion => NAD + Glycerol 3-phosphate; enzyme: Glycerol-3-phosphate dehydrogenase [NAD(+)], cytoplasmic (GPD1)
2. Anteisotridecanoyl-CoA + Glycerol 3-phosphate => Coenzyme A + LPA(a-13:0/0:0); enzyme: Glycerol-3-phosphate acyltransferase 1, mitochondrial (GPAM)
3. Isopentadecanoyl-CoA + LPA(a-13:0/0:0) => Coenzyme A + PA(a-13:0/i-15:0); enzyme: 1-acyl-sn-glycerol-3-phosphate acyltransferase epsilon (AGPAT5)
4. Cytidine triphosphate + PA(a-13:0/i-15:0) => CDP-DG(a-13:0/i-15:0) + Pyrophosphate; enzyme: Phosphatidate cytidylyltransferase 2 (CDS2); EC 2.7.7.41
5. CDP-DG(a-13:0/i-15:0) + Glycerol 3-phosphate => Cytidine monophosphate + PGP(a-13:0/i-15:0); enzyme: CDP-diacylglycerol--glycerol-3-phosphate 3-phosphatidyltransferase, mitochondrial (PGS1); EC 2.7.8.5
6. Water + PGP(a-13:0/i-15:0) => PG(a-13:0/i-15:0) + Phosphate; enzyme: Phosphatidylglycerophosphatase and protein-tyrosine phosphatase 1 (PTPMT1)
7. PG(a-13:0/i-15:0) + CDP-DG(a-21:0/i-17:0) => Cytidine monophosphate + CL(a-13:0/i-15:0/a-21:0/i-17:0); enzyme: Cardiolipin synthase (CRLS1)

Linked pathways
Glycolysis via Dihydroxyacetone phosphate

Proteins
Phosphatidate cytidylyltransferase 2 (CDS2, O95674); Cardiolipin synthase (CRLS1, Q9UJA2); CDP-diacylglycerol--glycerol-3-phosphate 3-phosphatidyltransferase, mitochondrial (PGS1, Q32NB8); Glycerol-3-phosphate acyltransferase 1, mitochondrial (GPAM, Q9HCL2); Glycerol-3-phosphate dehydrogenase [NAD(+)], cytoplasmic (GPD1, P21695); Phosphatidylglycerophosphatase and protein-tyrosine phosphatase 1 (PTPMT1, Q8WUK0); 1-acyl-sn-glycerol-3-phosphate acyltransferase epsilon (AGPAT5, Q9NUQ2)

Metabolites
Anteisotridecanoyl-CoA; CDP-DG(a-13:0/i-15:0); CDP-DG(a-21:0/i-17:0); CL(a-13:0/i-15:0/a-21:0/i-17:0); Coenzyme A; Cytidine monophosphate; Cytidine triphosphate; Dihydroxyacetone phosphate; Glycerol 3-phosphate; Hydrogen Ion; Isopentadecanoyl-CoA; LPA(a-13:0/0:0); NAD; NADH; PA(a-13:0/i-15:0); PG(a-13:0/i-15:0); PGP(a-13:0/i-15:0); Phosphate; Pyrophosphate; Water

References
PMID 16678169, PMID 21173190, PMID 22409430, PMID 18238778, PMID 16460752, PMID 24549054, PMID 7772607, PMID 14702039, PMID 17974005